One subsystem of The Consensus Genome-Scale Metabolic Model of Yeast (saranicolesousa/S4WC), a genome-scale metabolic model of Saccharomyces cerevisiae S288C: 88 reactions and 21 genes.

1. IPS phospholipase C, EC 3.1.4.-
   H2O + mannosylinositol phosphorylceramide A (C24) → ceramide-1 (C24) + mannose-1D-myo-inositol 1-phosphate  (endoplasmic reticulum)
   Genes: ISC1
   Evidence: PMID 11006294, 18296751

2. ceramide-1 hydroxylase (24C), EC 1.-.-.-
   ceramide-1 (C24) + H+ + NADPH + oxygen → ceramide-2 (C24) + H2O + NADP(+)  (endoplasmic reticulum)
   Genes: SUR2
   Evidence: PMID 18296751, 9368039
   MetaNetX MNXR126673

3. ceramide-3 synthase (24C), EC 1.-.-.-
   ceramide-2 (C24) + H+ + NADPH + oxygen → ceramide-3 (C24) + H2O + NADP(+)  (endoplasmic reticulum)
   Genes: SCS7
   Evidence: PMID 18296751, 9368039
   MetaNetX MNXR126670

4. ceramide-4 synthase (24C), EC 1.-.-.-
   ceramide-3 (C24) + H+ + NADPH + oxygen → ceramide-4 (C24) + H2O + NADP(+)  (endoplasmic reticulum)
   Genes: SCS7
   Evidence: PMID 18296751, 9368039
   MetaNetX MNXR126672

5. dihydroceramidase, EC 3.5.1.-
   ceramide-2 (C24) + H2O → lignoceric acid + phytosphingosine  (endoplasmic reticulum)
   Genes: YDC1
   Evidence: PMID 10900202, 18296751
   MetaNetX MNXR126696
   Note: model.S(611,299) curated (PR #222)

6. dihydroceramidase, EC 3.5.1.-
   lignoceric acid + sphinganine ⇌ ceramide-1 (C24) + H2O  (endoplasmic reticulum)
   Genes: YDC1
   Evidence: PMID 10900202, 18296751
   MetaNetX MNXR126695
   Note: model.S(611,297) curated (PR #222)

7. ceramide-1 hydroxylase (24C), EC 1.-.-.-
   ceramide-1 (C24) + H+ + NADPH + oxygen → ceramide-2' (C24) + H2O + NADP(+)  (endoplasmic reticulum)
   Genes: SCS7
   Evidence: PMID 18296751, 9368039
   MetaNetX MNXR126668

8. phytoceramidase, EC 3.5.1.-
   lignoceric acid + phytosphingosine → ceramide-2 (C24) + H2O  (endoplasmic reticulum)
   Genes: YPC1
   Evidence: PMID 10702247, 18296751
   MetaNetX MNXR126696
   Note: model.S(611,708) curated (PR #222)

9. ceramide-2 synthase (24C), EC 2.3.1.24
   phytosphingosine + tetracosanoyl-CoA → ceramide-2 (C24) + CoA + H+  (endoplasmic reticulum)
   Genes: LAC1 and LAG1 and LIP1
   Evidence: PMID 11387200, 15692566, 18296751
   MetaNetX MNXR126660

10. ceramide-2 synthase (26C), EC 2.3.1.24
   hexacosanoyl-CoA + phytosphingosine → ceramide-2 (C26) + CoA + H+  (endoplasmic reticulum)
   Genes: LAC1 and LAG1 and LIP1
   Evidence: PMID 11387200, 15692566, 18296751
   KEGG R06527; MetaNetX MNXR126618
   Note: MetaNetX ID curated (PR #220) | alternative MetaNetX ID MNXR110323 (PR #220)

11. ceramide-3 synthase (26C), EC 1.-.-.-
   ceramide-2 (C26) + H+ + NADPH + oxygen → ceramide-3 (C26) + H2O + NADP(+)  (endoplasmic reticulum)
   Genes: SCS7
   Evidence: PMID 18296751, 9368039
   MetaNetX MNXR126669

12. ceramide-4 synthase (26C), EC 1.-.-.-
   ceramide-3 (C26) + H+ + NADPH + oxygen → ceramide-4 (C26) + H2O + NADP(+)  (endoplasmic reticulum)
   Genes: SCS7
   Evidence: PMID 18296751, 9368039
   MetaNetX MNXR126671

13. dihydroceramidase, EC 3.5.1.-
   ceramide-2 (C26) + H2O → cerotic acid + phytosphingosine  (endoplasmic reticulum)
   Genes: YDC1
   Evidence: PMID 10900202, 18296751
   MetaNetX MNXR126694
   Note: model.S(611,300) curated (PR #222)

14. dihydroceramidase, EC 3.5.1.-
   cerotic acid + sphinganine ⇌ ceramide-1 (C26) + H2O  (endoplasmic reticulum)
   Genes: YDC1
   Evidence: PMID 10900202, 18296751
   Note: model.S(611,298) curated (PR #222)

15. ceramide-1 hydroxylase (26C), EC 1.-.-.-
   ceramide-1 (C26) + H+ + NADPH + oxygen → ceramide-2 (C26) + H2O + NADP(+)  (endoplasmic reticulum)
   Genes: SUR2
   Evidence: PMID 18296751, 9368039
   MetaNetX MNXR126661

16. ceramide-1 hydroxylase (26C), EC 1.-.-.-
   ceramide-1 (C26) + H+ + NADPH + oxygen → ceramide-2' (C26) + H2O + NADP(+)  (endoplasmic reticulum)
   Genes: SCS7
   Evidence: PMID 18296751, 9368039
   MetaNetX MNXR126662

17. sphingolipid long chain base kinase (phytosphingosine), EC 2.7.1.91
   ATP + phytosphingosine → ADP + H+ + phytosphingosine 1-phosphate  (endoplasmic reticulum)
   Genes: LCB5 or LCB4
   Evidence: PMID 18296751, 9677363
   MetaNetX MNXR104440

18. Phytosphingosine phosphate lyase, EC 4.1.2.27
   phytosphingosine 1-phosphate → 2-hydroxyhexadecanal + O-phosphoethanolamine  (endoplasmic reticulum)
   Genes: DPL1
   Evidence: PMID 18296751, 9334171
   MetaNetX MNXR103262

19. sphingoid base-phosphate phosphatase (phytosphingosine 1-phosphate), EC 3.1.3.-
   H2O + phytosphingosine 1-phosphate → phosphate + phytosphingosine  (endoplasmic reticulum)
   Genes: LCB3 or YSR3
   Evidence: PMID 18296751, 9353337, 9419344
   MetaNetX MNXR104281

20. IPS phospholipase C, EC 3.1.4.-
   H2O + mannosylinositol phosphorylceramide A (C26) → ceramide-1 (C26) + mannose-1D-myo-inositol 1-phosphate  (endoplasmic reticulum)
   Genes: ISC1
   Evidence: PMID 11006294, 18296751

21. IPS phospholipase C, EC 3.1.4.-
   H2O + mannosylinositol phosphorylceramide B' (C24) → ceramide-2' (C24) + mannose-1D-myo-inositol 1-phosphate  (endoplasmic reticulum)
   Genes: ISC1
   Evidence: PMID 11006294, 18296751

22. IPS phospholipase C, EC 3.1.4.-
   H2O + mannosylinositol phosphorylceramide B' (C26) → ceramide-2' (C26) + mannose-1D-myo-inositol 1-phosphate  (endoplasmic reticulum)
   Genes: ISC1
   Evidence: PMID 11006294, 18296751

23. IPS phospholipase C, EC 3.1.4.-
   H2O + mannosylinositol phosphorylceramide B (C24) → ceramide-2 (C24) + mannose-1D-myo-inositol 1-phosphate  (endoplasmic reticulum)
   Genes: ISC1
   Evidence: PMID 11006294, 18296751

24. IPS phospholipase C, EC 3.1.4.-
   H2O + mannosylinositol phosphorylceramide B (C26) → ceramide-2 (C26) + mannose-1D-myo-inositol 1-phosphate  (endoplasmic reticulum)
   Genes: ISC1
   Evidence: PMID 11006294, 18296751

25. IPS phospholipase C, EC 3.1.4.-
   H2O + mannosylinositol phosphorylceramide C (C24) → ceramide-3 (C24) + mannose-1D-myo-inositol 1-phosphate  (endoplasmic reticulum)
   Genes: ISC1
   Evidence: PMID 11006294, 18296751

26. IPS phospholipase C, EC 3.1.4.-
   H2O + mannosylinositol phosphorylceramide C (C26) → ceramide-3 (C26) + mannose-1D-myo-inositol 1-phosphate  (endoplasmic reticulum)
   Genes: ISC1
   Evidence: PMID 11006294, 18296751

27. IPS phospholipase C, EC 3.1.4.-
   H2O + mannosylinositol phosphorylceramide D (C24) → ceramide-4 (C24) + mannose-1D-myo-inositol 1-phosphate  (endoplasmic reticulum)
   Genes: ISC1
   Evidence: PMID 11006294, 18296751

28. IPS phospholipase C, EC 3.1.4.-
   H2O + mannosylinositol phosphorylceramide D (C26) → ceramide-4 (C26) + mannose-1D-myo-inositol 1-phosphate  (endoplasmic reticulum)
   Genes: ISC1
   Evidence: PMID 11006294, 18296751

29. IPS phospholipase C, EC 3.1.4.-
   H2O + inositol phosphomannosylinositol phosphoceramide A (C24) → ceramide-1 (C24) + mannose-(1D-myo-inositol 1-phosphate)2  (endoplasmic reticulum)
   Genes: ISC1
   Evidence: PMID 11006294, 18296751

30. IPS phospholipase C, EC 3.1.4.-
   H2O + inositol phosphomannosylinositol phosphoceramide A (C26) → ceramide-1 (C26) + mannose-(1D-myo-inositol 1-phosphate)2  (endoplasmic reticulum)
   Genes: ISC1
   Evidence: PMID 11006294, 18296751

31. IPS phospholipase C, EC 3.1.4.-
   H2O + inositol phosphomannosylinositol phosphoceramide B' (C24) → ceramide-2' (C24) + mannose-(1D-myo-inositol 1-phosphate)2  (endoplasmic reticulum)
   Genes: ISC1
   Evidence: PMID 11006294, 18296751

32. IPS phospholipase C, EC 3.1.4.-
   H2O + inositol phosphomannosylinositol phosphoceramide B' (C26) → ceramide-2' (C26) + mannose-(1D-myo-inositol 1-phosphate)2  (endoplasmic reticulum)
   Genes: ISC1
   Evidence: PMID 11006294, 18296751

33. IPS phospholipase C, EC 3.1.4.-
   H2O + inositol phosphomannosylinositol phosphoceramide B (C24) → ceramide-2 (C24) + mannose-(1D-myo-inositol 1-phosphate)2  (endoplasmic reticulum)
   Genes: ISC1
   Evidence: PMID 11006294, 18296751

34. IPS phospholipase C, EC 3.1.4.-
   H2O + inositol phosphomannosylinositol phosphoceramide B (C26) → ceramide-2 (C26) + mannose-(1D-myo-inositol 1-phosphate)2  (endoplasmic reticulum)
   Genes: ISC1
   Evidence: PMID 11006294, 18296751

35. IPS phospholipase C, EC 3.1.4.-
   H2O + inositol phosphomannosylinositol phosphoceramide C (C24) → ceramide-3 (C24) + mannose-(1D-myo-inositol 1-phosphate)2  (endoplasmic reticulum)
   Genes: ISC1
   Evidence: PMID 11006294, 18296751

36. IPS phospholipase C, EC 3.1.4.-
   H2O + inositol phosphomannosylinositol phosphoceramide C (C26) → ceramide-3 (C26) + mannose-(1D-myo-inositol 1-phosphate)2  (endoplasmic reticulum)
   Genes: ISC1
   Evidence: PMID 11006294, 18296751

37. IPS phospholipase C, EC 3.1.4.-
   H2O + inositol phosphomannosylinositol phosphoceramide D (C24) → ceramide-4 (C24) + mannose-(1D-myo-inositol 1-phosphate)2  (endoplasmic reticulum)
   Genes: ISC1
   Evidence: PMID 11006294, 18296751

38. IPS phospholipase C, EC 3.1.4.-
   H2O + inositol phosphomannosylinositol phosphoceramide D (C26) → ceramide-4 (C26) + mannose-(1D-myo-inositol 1-phosphate)2  (endoplasmic reticulum)
   Genes: ISC1
   Evidence: PMID 11006294, 18296751

39. IPS phospholipase C, EC 3.1.4.-
   H2O + inositol-P-ceramide A (C24) → 1D-myo-inositol 3-phosphate + ceramide-1 (C24) + 2 H+  (mitochondrion)
   Genes: ISC1
   Evidence: PMID 17880915, 18296751
   Note: model.S(606,481) curated (PR #222)

40. IPS phospholipase C, EC 3.1.4.-
   H2O + inositol-P-ceramide A (C26) → 1D-myo-inositol 3-phosphate + ceramide-1 (C26) + 2 H+  (mitochondrion)
   Genes: ISC1
   Evidence: PMID 17880915, 18296751
   Note: model.S(606,482) curated (PR #222)

41. IPS phospholipase C, EC 3.1.4.-
   H2O + inositol-P-ceramide B' (C24) → 1D-myo-inositol 3-phosphate + ceramide-2' (C24) + 2 H+  (mitochondrion)
   Genes: ISC1
   Evidence: PMID 17880915, 18296751
   Note: model.S(606,483) curated (PR #222)

42. IPS phospholipase C, EC 3.1.4.-
   H2O + inositol-P-ceramide B' (C26) → 1D-myo-inositol 3-phosphate + ceramide-2' (C26) + 2 H+  (mitochondrion)
   Genes: ISC1
   Evidence: PMID 17880915, 18296751
   Note: model.S(606,484) curated (PR #222)

43. IPS phospholipase C, EC 3.1.4.-
   H2O + inositol-P-ceramide B (C24) → 1D-myo-inositol 3-phosphate + ceramide-2 (C24) + 2 H+  (mitochondrion)
   Genes: ISC1
   Evidence: PMID 17880915, 18296751
   Note: model.S(606,485) curated (PR #222)

44. IPS phospholipase C, EC 3.1.4.-
   H2O + inositol-P-ceramide B (C26) → 1D-myo-inositol 3-phosphate + ceramide-2 (C26) + 2 H+  (mitochondrion)
   Genes: ISC1
   Evidence: PMID 17880915, 18296751
   Note: model.S(606,486) curated (PR #222)

45. IPS phospholipase C, EC 3.1.4.-
   H2O + inositol-P-ceramide C (C24) → 1D-myo-inositol 3-phosphate + ceramide-3 (C24) + 2 H+  (mitochondrion)
   Genes: ISC1
   Evidence: PMID 17880915, 18296751
   Note: model.S(606,487) curated (PR #222)

46. IPS phospholipase C, EC 3.1.4.-
   H2O + inositol-P-ceramide C (C26) → 1D-myo-inositol 3-phosphate + ceramide-3 (C26) + 2 H+  (mitochondrion)
   Genes: ISC1
   Evidence: PMID 17880915, 18296751
   Note: model.S(606,488) curated (PR #222)

47. IPS phospholipase C, EC 3.1.4.-
   H2O + inositol-P-ceramide D (C24) → 1D-myo-inositol 3-phosphate + ceramide-4 (C24) + 2 H+  (mitochondrion)
   Genes: ISC1
   Evidence: PMID 17880915, 18296751
   Note: model.S(606,489) curated (PR #222)

48. IPS phospholipase C, EC 3.1.4.-
   H2O + inositol-P-ceramide D (C26) → 1D-myo-inositol 3-phosphate + ceramide-4 (C26) + 2 H+  (mitochondrion)
   Genes: ISC1
   Evidence: PMID 17880915, 18296751
   Note: model.S(606,490) curated (PR #222)

49. IPS phospholipase C, EC 3.1.4.-
   H2O + mannosylinositol phosphorylceramide A (C24) → ceramide-1 (C24) + mannose-1D-myo-inositol 1-phosphate  (mitochondrion)
   Genes: ISC1
   Evidence: PMID 17880915, 18296751

50. IPS phospholipase C, EC 3.1.4.-
   H2O + mannosylinositol phosphorylceramide A (C26) → ceramide-1 (C26) + mannose-1D-myo-inositol 1-phosphate  (mitochondrion)
   Genes: ISC1
   Evidence: PMID 17880915, 18296751

51. IPS phospholipase C, EC 3.1.4.-
   H2O + mannosylinositol phosphorylceramide B' (C24) → ceramide-2' (C24) + mannose-1D-myo-inositol 1-phosphate  (mitochondrion)
   Genes: ISC1
   Evidence: PMID 17880915, 18296751

52. IPS phospholipase C, EC 3.1.4.-
   H2O + mannosylinositol phosphorylceramide B' (C26) → ceramide-2' (C26) + mannose-1D-myo-inositol 1-phosphate  (mitochondrion)
   Genes: ISC1
   Evidence: PMID 17880915, 18296751

53. IPS phospholipase C, EC 3.1.4.-
   H2O + mannosylinositol phosphorylceramide B (C24) → ceramide-2 (C24) + mannose-1D-myo-inositol 1-phosphate  (mitochondrion)
   Genes: ISC1
   Evidence: PMID 17880915, 18296751

54. IPS phospholipase C, EC 3.1.4.-
   H2O + mannosylinositol phosphorylceramide B (C26) → ceramide-2 (C26) + mannose-1D-myo-inositol 1-phosphate  (mitochondrion)
   Genes: ISC1
   Evidence: PMID 17880915, 18296751

55. IPS phospholipase C, EC 3.1.4.-
   H2O + mannosylinositol phosphorylceramide C (C24) → ceramide-3 (C24) + mannose-1D-myo-inositol 1-phosphate  (mitochondrion)
   Genes: ISC1
   Evidence: PMID 17880915, 18296751

56. IPS phospholipase C, EC 3.1.4.-
   H2O + mannosylinositol phosphorylceramide C (C26) → ceramide-3 (C26) + mannose-1D-myo-inositol 1-phosphate  (mitochondrion)
   Genes: ISC1
   Evidence: PMID 17880915, 18296751

57. IPS phospholipase C, EC 3.1.4.-
   H2O + mannosylinositol phosphorylceramide D (C24) → ceramide-4 (C24) + mannose-1D-myo-inositol 1-phosphate  (mitochondrion)
   Genes: ISC1
   Evidence: PMID 17880915, 18296751

58. IPS phospholipase C, EC 3.1.4.-
   H2O + mannosylinositol phosphorylceramide D (C26) → ceramide-4 (C26) + mannose-1D-myo-inositol 1-phosphate  (mitochondrion)
   Genes: ISC1
   Evidence: PMID 17880915, 18296751

59. IPS phospholipase C, EC 3.1.4.-
   H2O + inositol phosphomannosylinositol phosphoceramide A (C24) → ceramide-1 (C24) + mannose-(1D-myo-inositol 1-phosphate)2  (mitochondrion)
   Genes: ISC1
   Evidence: PMID 17880915, 18296751

60. IPS phospholipase C, EC 3.1.4.-
   H2O + inositol phosphomannosylinositol phosphoceramide A (C26) → ceramide-1 (C26) + mannose-(1D-myo-inositol 1-phosphate)2  (mitochondrion)
   Genes: ISC1
   Evidence: PMID 17880915, 18296751

61. IPS phospholipase C, EC 3.1.4.-
   H2O + inositol phosphomannosylinositol phosphoceramide B' (C24) → ceramide-2' (C24) + mannose-(1D-myo-inositol 1-phosphate)2  (mitochondrion)
   Genes: ISC1
   Evidence: PMID 17880915, 18296751

62. IPS phospholipase C, EC 3.1.4.-
   H2O + inositol phosphomannosylinositol phosphoceramide B' (C26) → ceramide-2' (C26) + mannose-(1D-myo-inositol 1-phosphate)2  (mitochondrion)
   Genes: ISC1
   Evidence: PMID 17880915, 18296751

63. IPS phospholipase C, EC 3.1.4.-
   H2O + inositol phosphomannosylinositol phosphoceramide B (C24) → ceramide-2 (C24) + mannose-(1D-myo-inositol 1-phosphate)2  (mitochondrion)
   Genes: ISC1
   Evidence: PMID 17880915, 18296751

64. IPS phospholipase C, EC 3.1.4.-
   H2O + inositol phosphomannosylinositol phosphoceramide B (C26) → ceramide-2 (C26) + mannose-(1D-myo-inositol 1-phosphate)2  (mitochondrion)
   Genes: ISC1
   Evidence: PMID 17880915, 18296751

65. IPS phospholipase C, EC 3.1.4.-
   H2O + inositol phosphomannosylinositol phosphoceramide C (C24) → ceramide-3 (C24) + mannose-(1D-myo-inositol 1-phosphate)2  (mitochondrion)
   Genes: ISC1
   Evidence: PMID 17880915, 18296751

66. IPS phospholipase C, EC 3.1.4.-
   H2O + inositol phosphomannosylinositol phosphoceramide C (C26) → ceramide-3 (C26) + mannose-(1D-myo-inositol 1-phosphate)2  (mitochondrion)
   Genes: ISC1
   Evidence: PMID 17880915, 18296751

67. IPS phospholipase C, EC 3.1.4.-
   H2O + inositol phosphomannosylinositol phosphoceramide D (C24) → ceramide-4 (C24) + mannose-(1D-myo-inositol 1-phosphate)2  (mitochondrion)
   Genes: ISC1
   Evidence: PMID 17880915, 18296751

68. IPS phospholipase C, EC 3.1.4.-
   H2O + inositol phosphomannosylinositol phosphoceramide D (C26) → ceramide-4 (C26) + mannose-(1D-myo-inositol 1-phosphate)2  (mitochondrion)
   Genes: ISC1
   Evidence: PMID 17880915, 18296751

69. IPS phospholipase C, EC 3.1.4.-
   H2O + inositol-P-ceramide A (C24) → 1D-myo-inositol 1-phosphate + ceramide-1 (C24) + 2 H+  (endoplasmic reticulum)
   Genes: ISC1
   Evidence: PMID 11006294, 18296751
   Note: model.S(602,511) curated (PR #222)

70. IPS phospholipase C, EC 3.1.4.-
   H2O + inositol-P-ceramide A (C26) → 1D-myo-inositol 1-phosphate + ceramide-1 (C26) + 2 H+  (endoplasmic reticulum)
   Genes: ISC1
   Evidence: PMID 11006294, 18296751
   Note: model.S(602,512) curated (PR #222)

71. IPS phospholipase C, EC 3.1.4.-
   H2O + inositol-P-ceramide B' (C24) → 1D-myo-inositol 1-phosphate + ceramide-2' (C24) + 2 H+  (endoplasmic reticulum)
   Genes: ISC1
   Evidence: PMID 11006294, 18296751
   Note: model.S(602,513) curated (PR #222)

72. IPS phospholipase C, EC 3.1.4.-
   H2O + inositol-P-ceramide B' (C26) → 1D-myo-inositol 1-phosphate + ceramide-2' (C26) + 2 H+  (endoplasmic reticulum)
   Genes: ISC1
   Evidence: PMID 11006294, 18296751
   Note: model.S(602,514) curated (PR #222)

73. IPS phospholipase C, EC 3.1.4.-
   H2O + inositol-P-ceramide B (C24) → 1D-myo-inositol 1-phosphate + ceramide-2 (C24) + 2 H+  (endoplasmic reticulum)
   Genes: ISC1
   Evidence: PMID 11006294, 18296751
   Note: model.S(602,515) curated (PR #222)

74. IPS phospholipase C, EC 3.1.4.-
   H2O + inositol-P-ceramide B (C26) → 1D-myo-inositol 1-phosphate + ceramide-2 (C26) + 2 H+  (endoplasmic reticulum)
   Genes: ISC1
   Evidence: PMID 11006294, 18296751
   Note: model.S(602,516) curated (PR #222)

75. IPS phospholipase C, EC 3.1.4.-
   H2O + inositol-P-ceramide C (C24) → 1D-myo-inositol 1-phosphate + ceramide-3 (C24) + 2 H+  (endoplasmic reticulum)
   Genes: ISC1
   Evidence: PMID 11006294, 18296751
   Note: model.S(602,517) curated (PR #222)

76. IPS phospholipase C, EC 3.1.4.-
   H2O + inositol-P-ceramide C (C26) → 1D-myo-inositol 1-phosphate + ceramide-3 (C26) + 2 H+  (endoplasmic reticulum)
   Genes: ISC1
   Evidence: PMID 11006294, 18296751
   Note: model.S(602,518) curated (PR #222)

77. IPS phospholipase C, EC 3.1.4.-
   H2O + inositol-P-ceramide D (C24) → 1D-myo-inositol 1-phosphate + ceramide-4 (C24) + 2 H+  (endoplasmic reticulum)
   Genes: ISC1
   Evidence: PMID 11006294, 18296751
   Note: model.S(602,519) curated (PR #222)

78. IPS phospholipase C, EC 3.1.4.-
   H2O + inositol-P-ceramide D (C26) → 1D-myo-inositol 1-phosphate + ceramide-4 (C26) + 2 H+  (endoplasmic reticulum)
   Genes: ISC1
   Evidence: PMID 11006294, 18296751
   Note: model.S(602,520) curated (PR #222)

79. serine palmitotransferase, EC 2.3.1.50
   H+ + L-serine + palmitoyl-CoA → 3-ketosphinganine + CO2 + CoA  (endoplasmic reticulum)
   Genes: LCB1 and SAC1 and LCB2 and ORM1 and ORM2 and TSC3
   Evidence: PMID 10713067, 18296751, 2066332, 8058731
   KEGG R01281; MetaNetX MNXR104347
   Note: model.S(602,761) curated (PR #222)

80. 3-dehydrosphinganine reductase, EC 1.1.1.102
   3-ketosphinganine + H+ + NADPH → NADP(+) + sphinganine  (endoplasmic reticulum)
   Genes: TSC10
   Evidence: PMID 18296751, 9804843
   KEGG R02978; MetaNetX MNXR94866
   Note: model.S(602,36) curated (PR #222)

81. ceramide-1 synthase (24C), EC 2.3.1.24
   sphinganine + tetracosanoyl-CoA → ceramide-1 (C24) + CoA + H+  (endoplasmic reticulum)
   Genes: LAC1 and LAG1 and LIP1
   Evidence: PMID 11387200, 15692566, 18296751
   MetaNetX MNXR126659

82. ceramide-1 synthase (26C), EC 2.3.1.24
   hexacosanoyl-CoA + sphinganine → ceramide-1 (C26) + CoA + H+  (endoplasmic reticulum)
   Genes: LAC1 and LAG1 and LIP1
   Evidence: PMID 11387200, 15692566, 18296751
   KEGG R06517; MetaNetX MNXR126619
   Note: MetaNetX ID curated (PR #220) | alternative MetaNetX ID MNXR110315 (PR #220)

83. phytosphingosine synthesis, EC 1.-.-.-
   H+ + NADPH + oxygen + sphinganine → H2O + NADP(+) + phytosphingosine  (endoplasmic reticulum)
   Genes: SUR2
   Evidence: PMID 18296751, 9368039
   KEGG R06525; MetaNetX MNXR103263
   Note: MetaNetX ID curated (PR #220) | alternative MetaNetX ID MNXR110321 (PR #220)

84. sphingolipid long chain base kinase (sphinganine), EC 2.7.1.91
   ATP + sphinganine → ADP + H+ + sphinganine 1-phosphate  (endoplasmic reticulum)
   Genes: LCB5 or LCB4
   Evidence: PMID 18296751, 9677363
   KEGG R02976; MetaNetX MNXR104439

85. sphinganine phosphate lyase, EC 4.1.2.27
   sphinganine 1-phosphate → hexadecanal + O-phosphoethanolamine  (endoplasmic reticulum)
   Genes: DPL1
   Evidence: PMID 18296751, 9334171
   KEGG R02464; MetaNetX MNXR104365

86. sphingoid base-phosphate phosphatase (sphinganine 1-phosphatase), EC 3.1.3.-
   H2O + sphinganine 1-phosphate → phosphate + sphinganine  (endoplasmic reticulum)
   Genes: LCB3 or YSR3
   Evidence: PMID 18296751, 9353337, 9419344
   KEGG R06520; MetaNetX MNXR104280

87. 2-Propyn-1-al:NAD+ oxidoreductase, EC 1.2.1.3
   H2O + NAD + 2-Propynal ⇌ 2 H+ + NADH + Propynoate  (cytoplasm)
   Genes: HFD1
   KEGG R02940; MetaNetX MNXR107839
   Note: added after new annotation (PR #142)

88. 3alpha,7alpha-Dihydroxy-5beta-cholestan-26-al:NAD+ oxidoreductase, EC 1.2.1.3
   H2O + NAD + 3alpha,7alpha-Dihydroxy-5beta-cholestan-26-al ⇌ 2 H+ + NADH + 3alpha,7alpha-Dihydroxy-5beta-cholestanate  (cytoplasm)
   Genes: HFD1
   KEGG R04506; MetaNetX MNXR108934
   Note: added after new annotation (PR #142)

Subsystem: Sphingolipid metabolism